EMBL GEMs Corynebacterium argentoratense DSM 44202: Folate Metabolism
Organism: Corynebacterium argentoratense DSM 44202
10 reactions and 7 genes.
The model file names no subsystems; reactions are grouped by the subsystem or pathway that their identifiers have in BiGG, VMH, KEGG or MetaCyc, so a group may be only a fragment of its pathway.

1. Folate reductase, EC 1.5.1.3
   NADPH + Folate => 7,8-Dihydrofolate + NADP+  (cytosol)
   Genes: WP_041747324.1

2. Glycolaldehyde dehydrogenase, EC 1.2.1.21
   Glycolaldehyde + H2O + NAD+ => Glycolate + 2 H+ + NADH  (cytosol)
   Genes: CARG_RS02910

3. 2-amino-4-hydroxy-6-hydroxymethyldihydropteridine diphosphokinase
   ATP + 2 Amino 4 hydroxy 6 hydroxymethyl 7 8 dihydropteridine => AMP + H+ + 2 Amino 4 hydroxy 6 hydroxymethyl 7 8 dihydropteridine diphosphate  (cytosol)
   Genes: folK

4. Dihydropteroate synthase, EC 2.5.1.15
   4-Aminobenzoate + 2 Amino 4 hydroxy 6 hydroxymethyl 7 8 dihydropteridine diphosphate => Dihydropteroate + Diphosphate  (cytosol)
   Genes: folP

5. Methylenetetrahydrofolate dehydrogenase (NADP), EC 1.5.1.5
   5,10-Methylenetetrahydrofolate + NADP+ <=> 5,10-Methenyltetrahydrofolate + NADPH  (cytosol)
   Genes: CARG_RS07725

6. Methenyltetrahydrofolate cyclohydrolase, EC 3.5.4.9
   H2O + 5,10-Methenyltetrahydrofolate <=> 10-Formyltetrahydrofolate + H+  (cytosol)
   Genes: CARG_RS07725

7. Formyltetrahydrofolate deformylase, EC 3.5.1.10
   10-Formyltetrahydrofolate + H2O => Formate + H+ + 5,6,7,8-Tetrahydrofolate  (cytosol)
   Genes: purU

8. Methylenetetrahydrofolate dehydrogenase  NAD, EC 1.5.1.15
   5,10-Methylenetetrahydrofolate + NAD+ => 5,10-Methenyltetrahydrofolate + NADH  (cytosol)
   Genes: CARG_RS07725

9. 5,10-methylenetetrahydrofolate reductase (NADH), EC 1.5.1.20
   2 H+ + 5,10-Methylenetetrahydrofolate + NADH => 5-Methyltetrahydrofolate + NAD+  (cytosol)
   Genes: CARG_RS06550

10. 5,10-methylenetetrahydrofolate reductase (NADH), EC 1.5.1.20
   H+ + 5,10-Methylenetetrahydrofolate + NADH => 5-Methyltetrahydrofolate + NAD+  (cytosol)
   Genes: CARG_RS06550

Genes: folP, WP_041747324.1, purU, CARG_RS02910, folK, CARG_RS07725, CARG_RS06550